Exchange reaction in Saccharomyces cerevisiae S288C
Subsystem of The Consensus Genome-Scale Metabolic Model of Yeast (laksherthanlife/model-frederick), a genome-scale metabolic model of Saccharomyces cerevisiae S288C. It holds 273 reactions.

Boundary reactions, extracellular, leaves the system: (1->3)-beta-D-glucan; (R)-carnitine; (R)-lactate; (R)-mevalonate; (R)-pantothenate; (R,R)-2,3-butanediol; (S)-3-methyl-2-oxopentanoate; (S)-lactate; (S)-malate; 1-(sn-glycero-3-phospho)-1D-myo-inositol; 1-acylglycerophosphocholine; 2'-deoxyadenosine; 2'-deoxyguanosine; 2'-deoxyinosine; 2'-deoxyuridine; 2-isopropylmalate; 2-methylbutanal; 2-methylbutanol; 2-methylbutyl acetate; 2-oxoglutarate; 2-phenylethanol; 3-methylbutanal; 4-aminobenzoate; 5-aminolevulinate; 5-formyltetrahydrofolic acid; 7,8-diaminononanoate; 8-amino-7-oxononanoate; 9H-xanthine; acetaldehyde; acetate; adenine; adenosine 3',5'-bismonophosphate; adenosine; allantoate; allantoin; trehalose; alpha-D-glucosamine 6-phosphate; biotin; carbon dioxide; choline; citrate; cytidine; cytosine; D-arabinose; D-fructose; D-galactose; D-galacturonate; D-glucitol; D-mannose; D-ribose; D-xylose; decanoate; deoxycytidine; dTTP; episterol; ergosterol; ethanol; ethanolamine; ethyl acetate; fecosterol; FMN; folate; formate; fumarate; gamma-aminobutyrate; glutathione disulfide; glutathione; glycerol; L-glycine; glycolaldehyde; glyoxylate; guanine; guanosine; hexadecanal; hypoxanthine; indol-3-ylacetaldehyde; inosine; isoamyl acetate; isoamylol; isobutanol; isobutyl acetate; isobutyraldehyde; L-alanine; L-arabinitol; L-arabinose; L-arginine; L-asparagine; L-aspartate; L-cysteine; L-glucitol; L-glutamate; L-glutamine; L-histidine; L-homoserine; L-isoleucine; L-leucine; L-lysine; L-methionine; L-phenylalanine; L-proline; L-serine; L-sorbose; L-threonine; L-tryptophan; L-tyrosine; L-valine; lanosterol; laurate; maltose; myo-inositol; N,N'-diformyldityrosine; nicotinate; NMN; octanoate; ornithine; oxaloacetate; palmitate; palmitoleate; pectin; phenethyl acetate; phenylacetaldehyde; putrescine; pyridoxine; pyruvate; riboflavin; S-adenosyl-L-methionine; S-methyl-L-methionine; sn-glycero-3-phosphocholine; spermidine; spermine; stearate; succinate; sucrose; sulphite; taurine; TDP; thiamine; TMP; thymidine; tryptophol; uracil; urea; uridine; xanthosine; xylitol; zymosterol; 14-demethyllanosterol; ergosta-5,7,22,24(28)-tetraen-3beta-ol; butyrate; hexanoate.
Boundary reactions, extracellular, leaves the system: oleate; myristate; raffinose; melibiose; cysteamine; methanol; Ala-Gly; 3-oxalomalate(3-); 6-O-alpha-D-glucopyranosyl-D-fructofuranose; 5-dehydro-D-gluconate; D-tagatose; turanose; D-glucose 6-phosphate; alpha-maltotriose; D-glucose 1-phosphate; methyl alpha-D-glucopyranoside; D-Glucosamine; glycerone; Ala-Gln; Ala-Leu; Gly-Gln; Ala-His; Gly-Asn; Ala-Glu; Gly-Met; Ala-Asp; Gly-Glu; Ala-Thr; Met-Ala; L-citrulline; 2-aminobutanoate; choline phosphate; glycerol 1-phosphate; 2-phospho-D-glyceric acid; GMP; 3-phospho-serine; O-phosphonatooxy-D-serine(2-); diphosphate; triphosphate; phosphoenolpyruvate; N(omega)-phospho-L-arginine; carbamoyl phosphate; O-phosphoethanolamine; cysteamine S-phosphate; guanosine 2'-monophosphate; glycerol 2-phosphate(2-); 3'-GMP; 2-phosphoglycolate; 6-phospho-D-gluconate; D-mannose 6-phosphate; 2',3'-cyclic GMP; O(4)-phospho-L-tyrosine; O-phospho-L-threonine; 3-phosphonato-D-glycerate(3-); adenosine 2'-phosphate; 3'-AMP; 2',3'-cyclic AMP; D-mannose 1-phosphate; AMP; N(alpha)-acetyl-L-methionine; L-Methionine S-oxide; 3-sulfino-L-alanine; N-acetyl-L-cysteine; L-cysteate; 2-hydroxyethane-1-sulfonate; acetoacetate; N-acetyl-L-glutamate; UMP; CMP; thymidine 5'-monophosphate; thymidine 3'-monophosphate; cytidine 2'-phosphate; uridine 2'-phosphate; 3'-UMP; 2',3'-cyclic CMP; 2',3'-cyclic UMP; ethyl hexanoate; ethyl octanoate; ethyl butanoate; hexyl acetate; ethyl decanoate; propanal; propanol; methional; methionol; (4-hydroxyphenyl)acetaldehyde; tyrosol; tyrosyl acetate; methionyl acetate; propyl acetate; ethyl propionate; hydrogen sulfide; taurocholic acid; ethyl (2S)-lactate; ethyl (2R)-lactate; diethyl succinate; monoethyl succinate; ethyl benzoate; ethyl pyruvate; benzyl acetate; ethyl isobutyrate; ethyl 2-methylbutyrate; heme a.
Boundary reactions, extracellular, both ways: ammonium; D-glucose; H+; iron(2+); oxygen; phosphate; potassium; sodium; sulphate; H2O; chloride; Cu2(+); Mn(2+); Zn(2+); Mg(2+); Ca(2+).
Boundary reactions, extracellular, closed by default: bicarbonate.
Boundary reactions, cytoplasm, leaves the system: biomass.
Boundary reactions, cytoplasm, closed by default: lipid backbone; lipid chain.